Organism: Escherichia coli
Category: Metabolic

Description
Phospholipids are membrane components in E. coli. The major phospholipids of E. coli are phosphatidylethanolamine, phosphatidylglycerol and cardiolipin. All phospholipids contain sn-glycerol-3-phosphate esterified with fatty acids at the sn-1 and sn-2 positions. The reaction starts from a glycerone phosphate (dihydroxyacetone phosphate) produced in glycolysis. The glycerone phosphate is transformed to a sn-glycerol 3-phosphate (glycerol 3 phosphate) by NADPH driven glycerol-3-phosphate dehydrogenase. Sn-glycerol 3-phosphate is transformed to a 1-acyl-sn-glycerol 3-phosphate(1-oleyl-2-lyso-phosphatidate , 1-palmitoylglycerol 3-phosphate , 1-stearoyl-sn-glycerol 3-phosphate). This can be achieve by a sn-glycerol-3-phosphate 1-0-acyltransferase that interacts either with a long-chain acyl-CoA or with an acyl-[acp]. The 1-acyl-sn-glycerol 3-phosphate is transformed into a 1,2-diacyl-sn-glycerol 3-phosphate through a 1-acylglycerol-3-phosphate O-acyltransferase. This compound is then converted into a CPD-diacylglycerol through a CTP (phosphatidate cytididyltransferase. CPD-diacylglycerol can be transformed either to a L-1-phosphatidylserine or a L-1-phosphatidylglycerol-phosphate through a phosphatidylserine synthase or a phosphatidylglycerophosphate synthase respectively. The L-1-phosphatidylserine transforms into L-1-phosphatidylethanolamine through a phosphatidylserine decarboxylase, o the other hand L-1-phosphatidylglycerol-phosphate gets transformed into a L-1-phosphatidyl-glycerol through a phosphatidylglycerophosphatase. These 2 products combines produce a cardiolipin and a ethanolamine. The L-1 phosphatidyl-glycerol can also interact with cardiolipin synthase resulting in a glycerol and a cardiolipin.

References
PMID 26443744

Pathway: Phospholipid Biosynthesis CL(14:0/18:0/18:1(11Z)/22:0) (PW758502)